bsubtilis (hollowjellyfish0405/GEM-Analysis-gapseq-AlphaGEM-Zebrafish): succinate to cytochrome bo oxidase electron transfer
Organism: an organism or community that the file does not name
6 reactions and 2 genes.

reaction | equation | compartment | EC | gene rule | PMID
rxn08527_c0: fumarate reductase | Fumarate + Menaquinol 8 -> Succinate + Menaquinone 8 | cytosol | 1.3.5.1 | - | -
rxn09272_c0: fumarate reductase complex (i.e. FRD, involved in anaerobic respiration, repressed in aerobic respiration) | Succinate + Ubiquinone-8 -> Fumarate + Ubiquinol-8 | cytosol | 1.3.5.1 | sp_P08065_P08065 or sp_P08066_P08066 | -
rxn08528_c0: fumarate reductase | Fumarate + 2-Demethylmenaquinol 8 -> Succinate + 2-Demethylmenaquinone 8 | cytosol | 1.3.5.1 | - | -
rxn09417_c0: Succinic dehydrogenase | Succinate + Ubiquinone-6 -> Fumarate + Ubiquinol-6 | cytosol | 1.3.5.1 | sp_P08065_P08065 or sp_P08066_P08066 | -
rxn13706_c0: succinate dehydrogenase (menaquinol 7:0 proton) | Fumarate [cytosol] + mql7 [extracellular space] <-> Succinate [cytosol] + Menaquinone 7 [extracellular space] | several | 1.3.5.1 | - | -
rxn13707_c0: succinate dehydrogenase (methylmenaquinol 7: 0proton) | Fumarate [cytosol] + methymenaquinol 7 [extracellular space] -> Succinate [cytosol] + methylmenaquinone 7 [extracellular space] | several | 1.3.5.1 | - | -

Genes: sp_P08065_P08065, sp_P08066_P08066